Vitamin B6 metabolism in Escherichia coli DEC2A
Subsystem of AGORA2 Escherichia coli DEC2A, a genome-scale metabolic model of Escherichia coli DEC2A, version 2.01. It holds 15 reactions and 24 genes.

1. Erythrose 4-phosphate dehydrogenase, EC 1.2.1.72
   D-Erythrose 4-phosphate + Water + Nicotinamide adenine dinucleotide ⇌ 4-Phospho-D-erythronate + 2 proton + Nicotinamide adenine dinucleotide - reduced  (cytosol)
   Genes: 868138.3.1818.peg or 868138.3.2217.peg or 868138.3.2218.peg

2. Erythronate 4-phosphate (4per) dehydrogenase, EC 1.1.1.290
   4-Phospho-D-erythronate + Nicotinamide adenine dinucleotide ⇌ proton + Nicotinamide adenine dinucleotide - reduced + 2-Oxo-3-hydroxy-4-phosphobutanoate  (cytosol)
   Genes: 868138.3.2873_3.peg or 868138.3.3273_4.peg or 868138.3.3358_4.peg

3. O-Phospho-4-hydroxy-L-threonine:2-oxoglutarate aminotransferase, EC 2.6.1.52
   L-glutamate + 2-Oxo-3-hydroxy-4-phosphobutanoate ⇌ 2-Oxoglutarate + O-Phospho-4-hydroxy-L-threonine  (cytosol)
   Genes: 868138.3.1255.peg

4. 4-Hydroxy-L-threonine synthase, EC 4.2.3.1
   Water + O-Phospho-4-hydroxy-L-threonine → 4-Hydroxy-L-threonine + hydrogenphosphate  (cytosol)
   Genes: WP_000781063.1 or BD68_RS21340

5. NAD-dependent threonine 4-phosphate dehydrogenase, EC 1.1.1.262
   Nicotinamide adenine dinucleotide + O-Phospho-4-hydroxy-L-threonine ⇌ 2-Amino-3-oxo-4-phosphonooxybutyrate + proton + Nicotinamide adenine dinucleotide - reduced  (cytosol)
   Genes: 868138.3.304_6.peg or 868138.3.963_7.peg

6. 4-hydroxythreonine-4-phosphate dehydrogenase, EC 1.1.1.262
   2-Amino-3-oxo-4-phosphonooxybutyrate + proton → 3-Amino-2-oxopropyl phosphate + Carbon dioxide  (cytosol)
   Genes: BD68_RS18120 or BD68_RS21105

7. pyridoxine 5-phosphate synthase, EC 2.6.99.2
   3-Amino-2-oxopropyl phosphate + 1-deoxy-D-xylulose 5-phosphate → 2 Water + proton + Pyridoxine 5-phosphate + hydrogenphosphate  (cytosol)
   Genes: 868138.3.3111.peg

8. Pyridoxine 5-Phosphate Oxidase, EC 1.4.3.5
   O2 + Pyridoxine 5-phosphate → Hydrogen peroxide + Pyridoxal 5-phosphate  (cytosol)
   Genes: 868138.3.2074.peg

9. Pyridoxal 5-Phosphate Phosphatase, EC 3.1.3.74
   Water + Pyridoxal 5-phosphate → hydrogenphosphate + Pyridoxal  (cytosol)
   Genes: 868138.3.1039_16.peg

10. Pyridoxal Kinase, EC 2.7.1.35
   ATP + Pyridoxal → ADP + proton + Pyridoxal 5-phosphate  (cytosol)
   Genes: 868138.3.2072_11.peg or 868138.3.2957_11.peg

11. pyridoxine 5-phosphate oxidase (anaerboic, EC 1.4.3.5
   Nicotinamide adenine dinucleotide + Pyridoxine 5-phosphate → proton + Nicotinamide adenine dinucleotide - reduced + Pyridoxal 5-phosphate  (cytosol)

12. 4-(phosphonooxy)threonine:NAD oxidoreductase
   Nicotinamide adenine dinucleotide + O-Phospho-4-hydroxy-L-threonine ⇌ 3-Amino-2-oxopropyl phosphate + Carbon dioxide + Nicotinamide adenine dinucleotide - reduced  (cytosol)
   Genes: BD68_RS18120 or BD68_RS21105

13. Pyridoxamine Kinase, EC 2.7.1.35
   ATP + Pyridoxamine → ADP + proton + Pyridoxamine 5-phosphate  (cytosol)
   Genes: (BD68_RS13495 or WP_000977239.1 or BD68_RS09515) or (WP_000241660.1 or BD68_RS21345)

14. Pyridoxamine 5-Phosphate Oxidase, EC 1.4.3.5
   Water + O2 + Pyridoxamine 5-phosphate → Hydrogen peroxide + Ammonium + Pyridoxal 5-phosphate  (cytosol)
   Genes: BD68_RS13485

15. Pyridoxine Kinase, EC 2.7.1.35
   ATP + Pyridoxine → ADP + proton + Pyridoxine 5-phosphate  (cytosol)
   Genes: (BD68_RS13495 or WP_000977239.1 or BD68_RS09515) or (WP_000241660.1 or BD68_RS21345)